serotonin degradation in an organism or community that the file does not name
Subsystem of filtered-Reactions.tbl (DriesClose/Validation-PaRMMoSaHN), a genome-scale metabolic model of an organism or community that the file does not name. It holds 17 reactions and 4 genes.

1. Ethanol:NAD+ oxidoreductase, EC 1.1.1.1
   NAD + Ethanol <-> H+ + NADH + Acetaldehyde  (cytosol)
   Genes: NOEMGP_11310 or NOEMGP_12045

2. Glycerol:NAD+ oxidoreductase, EC 1.1.1.1
   NAD + Glycerol <-> H+ + NADH + D-Glyceraldehyde  (cytosol)
   Genes: NOEMGP_11310 or NOEMGP_12045

3. Retinol:NAD+ oxidoreductase, EC 1.1.1.1
   NAD + Retinol <-> H+ + NADH + Retinal  (cytosol)
   Genes: NOEMGP_11310 or NOEMGP_12045

4. Propane-1,3-diol:NAD+ 1-oxidoreductase, EC 1.1.1.1
   H+ + NADH + Propanal <-> NAD + Optal  (cytosol)
   Genes: NOEMGP_07960 or NOEMGP_11310 or NOEMGP_12045 or NOEMGP_14250

5. Phenylethylalcohol:NAD+ oxidoreductase, EC 1.1.1.1
   NAD + 2-phenylethanol <-> H+ + NADH + alpha-Tolualdehyde  (cytosol)
   Genes: NOEMGP_11310 or NOEMGP_12045

6. 4-Hydroxyphenylethanol:NAD+ oxidoreductase, EC 1.1.1.1
   NAD + Tyrosol <-> H+ + NADH + 4-Hydroxyphenylacetaldehyde  (cytosol)
   Genes: NOEMGP_11310 or NOEMGP_12045

7. rxn03282, EC 1.1.1.1
   NAD + 5beta-Cholestane-3alpha,7alpha,26-triol <-> H+ + NADH + 3alpha,7alpha-Dihydroxy-5beta-cholestan-26-al  (cytosol)
   Genes: NOEMGP_11310 or NOEMGP_12045

8. 3,4-Dihydroxyphenylethyleneglycol:NAD+ oxidoreductase, EC 1.1.1.1
   NAD + 3,4-Dihydroxyphenylethyleneglycol <-> H+ + NADH + 3,4-Dihydroxymandelaldehyde  (cytosol)
   Genes: NOEMGP_11310 or NOEMGP_12045

9. 3-Methylbutanol:NAD(P) oxidoreductase, EC 1.1.1.1
   NAD + Isoamyl alcohol <-> H+ + NADH + 3-Methylbutanal  (cytosol)
   Genes: NOEMGP_11310 or NOEMGP_12045

10. 1-hydroxymethylnaphthalene:NAD+ oxidoreductase, EC 1.1.1.1
   NAD + 1-Naphthalenemethanol <-> H+ + NADH + 1-Naphthaldehyde  (cytosol)
   Genes: NOEMGP_11310 or NOEMGP_12045

11. (2-naphthyl)methanol:NAD+ oxidoreductase, EC 1.1.1.1
   NAD + (2-Naphthyl)methanol <-> H+ + NADH + 2-Naphthaldehyde  (cytosol)
   Genes: NOEMGP_11310 or NOEMGP_12045

12. Trichloroethanol:NAD+ oxidoreductase, EC 1.1.1.1
   H+ + NADH + Chloral hydrate -> H2O + NAD + Trichloroethanol  (cytosol)
   Genes: NOEMGP_11310 or NOEMGP_12045

13. alcophosphamide:NAD+ oxidoreductase, EC 1.1.1.1
   H+ + NADH + Aldophosphamide <-> NAD + Alcophosphamide  (cytosol)
   Genes: NOEMGP_11310 or NOEMGP_12045

14. 2-phenyl-1,3-propanediol monocarbamate:NAD+ oxidoreductase, EC 1.1.1.1
   NAD + 2-Phenyl-1,3-propanediol monocarbamate <-> H+ + NADH + 3-Carbamoyl-2-phenylpropionaldehyde  (cytosol)
   Genes: NOEMGP_11310 or NOEMGP_12045

15. 4-hydroxy-5-phenyltetrahydro-1,3-oxazin-2-one:NAD+ oxidoreductase, EC 1.1.1.1
   NAD + 4-Hydroxy-5-phenyltetrahydro-1,3-oxazin-2-one <-> H+ + NADH + 5-Phenyl-1,3-oxazinane-2,4-dione  (cytosol)
   Genes: NOEMGP_11310 or NOEMGP_12045

16. trans-3-Chloro-2-propene-1-ol:NAD+ oxidoreductase, EC 1.1.1.1
   NAD + trans-3-Chloro-2-propene-1-ol <-> H+ + NADH + 3-Chloroallyl aldehyde  (cytosol)
   Genes: NOEMGP_11310 or NOEMGP_12045

17. cis-3-Chloro-2-propene-1-ol:NAD+ oxidoreductase, EC 1.1.1.1
   NAD + cis-3-Chloro-2-propene-1-ol <-> H+ + NADH + cis-3-Chloroallyl aldehyde  (cytosol)
   Genes: NOEMGP_11310 or NOEMGP_12045

Genes: NOEMGP_11310, NOEMGP_12045, NOEMGP_07960, NOEMGP_14250